A KEGG organism pathway
Organism: Labrenzia sp. CP4 (Prokaryotes > Bacteria > Alphaproteobacteria > Labrenzia)
Genes are placed on KEGG's reference pathway by orthology. The organism may not use every step.
Only part of this genome's gene assignments is listed here.

Reactions
Anthranilate => Anthraniloyl-CoA. ATP + Anthranilate + CoA <=> AMP + Diphosphate + Anthraniloyl-CoA (R00982, EC 6.2.1.32). Catalysed by 2-aminobenzoate-CoA ligase: ACP90_18570.
Anthraniloyl-CoA => 2-Amino-5-oxocyclohex-1-enecarbonyl-CoA. Anthraniloyl-CoA + Oxygen + 2 NADH + 2 H+ <=> 2-Amino-5-oxocyclohex-1-enecarbonyl-CoA + H2O + 2 NAD+ (R03998, EC 1.14.13.40). Catalysed by anthraniloyl-CoA monooxygenase: ACP90_18595.
Anthraniloyl-CoA => 2-Amino-5-oxocyclohex-1-enecarbonyl-CoA. Anthraniloyl-CoA + Oxygen + 2 NADPH + 2 H+ <=> 2-Amino-5-oxocyclohex-1-enecarbonyl-CoA + H2O + 2 NADP+ (R03999, EC 1.14.13.40). Catalysed by anthraniloyl-CoA monooxygenase: ACP90_18595.
Benzoyl phosphate => Benzoate. Benzoyl phosphate + H2O <=> Benzoate + Orthophosphate (R01421, EC 3.6.1.7). Catalysed by acylphosphatase: ACP90_12940.
4-Hydroxybenzoate => 4-Hydroxybenzoyl-CoA. ATP + 4-Hydroxybenzoate + CoA <=> AMP + Diphosphate + 4-Hydroxybenzoyl-CoA (R01300, EC 6.2.1.27). Catalysed by 4-hydroxybenzoate-CoA ligase: ACP90_01135.
Benzoate => Benzoyl-CoA. ATP + Benzoate + CoA <=> AMP + Diphosphate + Benzoyl-CoA (R01422, EC 6.2.1.25). Catalysed by 4-hydroxybenzoate-CoA ligase: ACP90_01135.
4-Hydroxy-3-methoxy-benzaldehyde => Vanillate. 4-Hydroxy-3-methoxy-benzaldehyde + NAD+ + H2O <=> Vanillate + NADH + H+ (R05699, EC 1.2.1.67). Catalysed by vanillin dehydrogenase: ACP90_21045.
4-Hydroxyphenylglyoxylate => 4-Hydroxybenzaldehyde. 4-Hydroxyphenylglyoxylate <=> 4-Hydroxybenzaldehyde + CO2 (R02672, EC 4.1.1.7). Catalysed by benzoylformate decarboxylase: ACP90_16760.
Links Ferulate and Feruloyl-CoA. Ferulate + CoA + ATP <=> Feruloyl-CoA + Products of ATP breakdown (R05744, EC 6.2.1.34). Catalysed by trans-feruloyl-CoA synthase: ACP90_06335.
alpha-Oxo-benzeneacetic acid => Benzaldehyde. alpha-Oxo-benzeneacetic acid <=> Benzaldehyde + CO2 (R01764, EC 4.1.1.7). Catalysed by benzoylformate decarboxylase: ACP90_16760.
Phenol => Catechol. Phenol + Oxygen + NADPH + H+ <=> Catechol + NADP+ + H2O (R00815, EC 1.14.13.7). Catalysed by phenol 2-monooxygenase (NADPH): ACP90_25325.
Nitrobenzene => Catechol. Nitrobenzene + Oxygen + NADH + H+ <=> Catechol + Nitrite + NAD+ (R07706, EC 1.14.12.23). Catalysed by naphthalene 1,2-dioxygenase ferredoxin reductase component: ACP90_27015.
Crotonoyl-CoA => (S)-3-Hydroxybutanoyl-CoA. (S)-3-Hydroxybutanoyl-CoA <=> Crotonoyl-CoA + H2O (R03026, EC 4.2.1.17). Catalysed by enoyl-CoA hydratase: ACP90_26290.
Benzonitrile => Benzoate. Benzonitrile + 2 H2O <=> Benzoate + Ammonia (R05591, EC 3.5.5.1). Catalysed by nitrilase: ACP90_07520.
Benzonitrile => Benzamide. Benzonitrile + H2O <=> Benzamide (R05596, EC 4.2.1.84). Catalysed by nitrile hydratase subunit alpha: ACP90_19255; nitrile hydratase subunit beta: ACP90_19260.
3-Hydroxy-5-oxohexanoate => 3-Hydroxy-5-oxohexanoyl-CoA. 3-Hydroxy-5-oxohexanoate + Acetyl-CoA <=> 3-Hydroxy-5-oxohexanoyl-CoA + Acetate (R07832, EC 2.8.3.8). Catalysed by acetate CoA/acetoacetate CoA-transferase alpha subunit: ACP90_09215; acetate CoA/acetoacetate CoA-transferase beta subunit: ACP90_09210.

The pathway described above: Aminobenzoate degradation - Labrenzia sp. CP4
KEGG pathway lap00627
Class: Metabolism > Xenobiotics biodegradation and metabolism
